One subsystem of Mada85 (Talon-Jost/SynCom), a genome-scale metabolic model of an organism or community that the file does not name: 4 reactions and 9 genes.

reaction | equation | compartment | EC | gene rule | PMID
(S)-malate:NAD+ oxidoreductase (decarboxylating) | NAD + L-Malate → CO2 + Pyruvate + NADH | cytosol | 1.1.1.38 | gnl_DSMZ_unitig_0_quiver_consensus_146075_147256 or gnl_DSMZ_unitig_0_quiver_consensus_779870_780994 | -
oxaloacetate carboxy-lyase (pyruvate-forming) | H+ + Oxaloacetate → CO2 + Pyruvate | cytosol | 1.1.1.38 | gnl_DSMZ_unitig_0_quiver_consensus_1970391_1973759 or gnl_DSMZ_unitig_0_quiver_consensus_146075_147256 or gnl_DSMZ_unitig_0_quiver_consensus_779870_780994 | -
Acetaldehyde:NADP+ oxidoreductase | H2O + NADP + Acetaldehyde → 2 H+ + NADPH + Acetate | cytosol | 1.2.1.4 | gnl_DSMZ_unitig_0_quiver_consensus_1029169_1030602 or gnl_DSMZ_unitig_0_quiver_consensus_1041464_1042942 or gnl_DSMZ_unitig_0_quiver_consensus_1611197_1609722 or gnl_DSMZ_unitig_0_quiver_consensus_2522847_2521372 or gnl_DSMZ_unitig_0_quiver_consensus_2972428_2973930 or gnl_DSMZ_unitig_0_quiver_consensus_3159363_3157924 | -
6-Oxohexanoate:NADP oxidoreductase | H2O + NADP + 6-Oxohexanoate ⇌ 2 H+ + NADPH + Adipate | cytosol | 1.2.1.4 | gnl_DSMZ_unitig_0_quiver_consensus_1029169_1030602 or gnl_DSMZ_unitig_0_quiver_consensus_1041464_1042942 or gnl_DSMZ_unitig_0_quiver_consensus_1611197_1609722 or gnl_DSMZ_unitig_0_quiver_consensus_2972428_2973930 or gnl_DSMZ_unitig_0_quiver_consensus_3159363_3157924 | -

Genes: gnl_DSMZ_unitig_0_quiver_consensus_146075_147256, gnl_DSMZ_unitig_0_quiver_consensus_779870_780994, gnl_DSMZ_unitig_0_quiver_consensus_1970391_1973759, gnl_DSMZ_unitig_0_quiver_consensus_1029169_1030602, gnl_DSMZ_unitig_0_quiver_consensus_1041464_1042942, gnl_DSMZ_unitig_0_quiver_consensus_1611197_1609722, gnl_DSMZ_unitig_0_quiver_consensus_2522847_2521372, gnl_DSMZ_unitig_0_quiver_consensus_2972428_2973930, gnl_DSMZ_unitig_0_quiver_consensus_3159363_3157924

Subsystem: L-carnitine degradation III